# Fatty acid metabolism - Halobacillus litoralis
KEGG pathway hli01212
Organism: Halobacillus litoralis (Prokaryotes > Bacteria > Bacilli > Halobacillus)
Genes are placed on KEGG's reference pathway by orthology. The organism may not use every step.
Class: Pathway map

Fatty acid biosynthesis, elongation (module M00083, complete in this genome)
Step 1: Acetyl-[acyl-carrier protein] + Malonyl-[acyl-carrier protein] => Acetoacetyl-[acp]. Acetyl-[acyl-carrier protein] + Malonyl-[acyl-carrier protein] <=> Acetoacetyl-[acp] + CO2 + Acyl-carrier protein (R04355, EC 2.3.1.179). Catalysed by 3-oxoacyl-[acyl-carrier-protein] synthase II: fabF (HLI_04995).
Step 2: Acetoacetyl-[acp] => (3R)-3-Hydroxybutanoyl-[acyl-carrier protein]. (3R)-3-Hydroxybutanoyl-[acyl-carrier protein] + NADP+ <=> Acetoacetyl-[acp] + NADPH + H+ (R04533, EC 1.1.1.100). Catalysed by 3-oxoacyl-[acyl-carrier protein] reductase: HLI_01345, HLI_01845, HLI_08655, HLI_15380, HLI_15470, HLI_17855, HLI_19785.
Step 3: (3R)-3-Hydroxybutanoyl-[acyl-carrier protein] => But-2-enoyl-[acyl-carrier protein]. (3R)-3-Hydroxybutanoyl-[acyl-carrier protein] <=> But-2-enoyl-[acyl-carrier protein] + H2O (R04428, EC 4.2.1.59). Catalysed by 3-hydroxyacyl-[acyl-carrier-protein] dehydratase: fabZ (HLI_14570).
Step 4: But-2-enoyl-[acyl-carrier protein] => Butyryl-[acp]. Butyryl-[acp] + NAD+ <=> But-2-enoyl-[acyl-carrier protein] + NADH + H+ (R04429, EC 1.3.1.9). Catalysed by enoyl-[acyl-carrier protein] reductase I: HLI_04850, HLI_07120. Alternatively: Butyryl-[acp] + NADP+ <=> But-2-enoyl-[acyl-carrier protein] + NADPH + H+ (R04430, EC 1.3.1.10). Catalysed by enoyl-[acyl-carrier protein] reductase I: HLI_04850, HLI_07120.
Step 5: Butyryl-[acp] + Malonyl-[acyl-carrier protein] => 3-Oxohexanoyl-[acp]. Butyryl-[acp] + Malonyl-[acyl-carrier protein] <=> 3-Oxohexanoyl-[acp] + CO2 + Acyl-carrier protein (R04952, EC 2.3.1.179). Catalysed by 3-oxoacyl-[acyl-carrier-protein] synthase II: fabF.
Step 6: 3-Oxohexanoyl-[acp] => (3R)-3-Hydroxyhexanoyl-[acyl-carrier protein]. (3R)-3-Hydroxyhexanoyl-[acyl-carrier protein] + NADP+ <=> 3-Oxohexanoyl-[acp] + NADPH + H+ (R04953, EC 1.1.1.100). Catalysed by 3-oxoacyl-[acyl-carrier protein] reductase: HLI_01345, HLI_01845, HLI_08655, HLI_15380, HLI_15470, HLI_17855, HLI_19785.
Step 7: (3R)-3-Hydroxyhexanoyl-[acyl-carrier protein] => trans-Hex-2-enoyl-[acp]. (3R)-3-Hydroxyhexanoyl-[acyl-carrier protein] <=> trans-Hex-2-enoyl-[acp] + H2O (R04954, EC 4.2.1.59). Catalysed by 3-hydroxyacyl-[acyl-carrier-protein] dehydratase: fabZ.
Step 8: trans-Hex-2-enoyl-[acp] => Hexanoyl-[acp]. Hexanoyl-[acp] + NAD+ <=> trans-Hex-2-enoyl-[acp] + NADH + H+ (R04955, EC 1.3.1.9). Catalysed by enoyl-[acyl-carrier protein] reductase I: HLI_04850, HLI_07120. Alternatively: Hexanoyl-[acp] + NADP+ <=> trans-Hex-2-enoyl-[acp] + NADPH + H+ (R04956, EC 1.3.1.10). Catalysed by enoyl-[acyl-carrier protein] reductase I: HLI_04850, HLI_07120.
Step 9: Hexanoyl-[acp] + Malonyl-[acyl-carrier protein] => 3-Oxooctanoyl-[acp]. Hexanoyl-[acp] + Malonyl-[acyl-carrier protein] <=> 3-Oxooctanoyl-[acp] + CO2 + Acyl-carrier protein (R04957, EC 2.3.1.179). Catalysed by 3-oxoacyl-[acyl-carrier-protein] synthase II: fabF.
Step 10: 3-Oxooctanoyl-[acp] => (3R)-3-Hydroxyoctanoyl-[acyl-carrier protein]. (3R)-3-Hydroxyoctanoyl-[acyl-carrier protein] + NADP+ <=> 3-Oxooctanoyl-[acp] + NADPH + H+ (R04536, EC 1.1.1.100). Catalysed by 3-oxoacyl-[acyl-carrier protein] reductase: HLI_01345, HLI_01845, HLI_08655, HLI_15380, HLI_15470, HLI_17855, HLI_19785.
Step 11: (3R)-3-Hydroxyoctanoyl-[acyl-carrier protein] => trans-Oct-2-enoyl-[acp]. (3R)-3-Hydroxyoctanoyl-[acyl-carrier protein] <=> trans-Oct-2-enoyl-[acp] + H2O (R04537, EC 4.2.1.59). Catalysed by 3-hydroxyacyl-[acyl-carrier-protein] dehydratase: fabZ.
Step 12: trans-Oct-2-enoyl-[acp] => Octanoyl-[acp]. Octanoyl-[acp] + NAD+ <=> trans-Oct-2-enoyl-[acp] + NADH + H+ (R04958, EC 1.3.1.9). Catalysed by enoyl-[acyl-carrier protein] reductase I: HLI_04850, HLI_07120. Alternatively: Octanoyl-[acp] + NADP+ <=> trans-Oct-2-enoyl-[acp] + NADPH + H+ (R04959, EC 1.3.1.10). Catalysed by enoyl-[acyl-carrier protein] reductase I: HLI_04850, HLI_07120.
Step 13: Octanoyl-[acp] + Malonyl-[acyl-carrier protein] => 3-Oxodecanoyl-[acp]. Octanoyl-[acp] + Malonyl-[acyl-carrier protein] <=> 3-Oxodecanoyl-[acp] + CO2 + Acyl-carrier protein (R04960, EC 2.3.1.179). Catalysed by 3-oxoacyl-[acyl-carrier-protein] synthase II: fabF.
Step 14: 3-Oxodecanoyl-[acp] => (3R)-3-Hydroxydecanoyl-[acyl-carrier protein]. (3R)-3-Hydroxydecanoyl-[acyl-carrier protein] + NADP+ <=> 3-Oxodecanoyl-[acp] + NADPH (R04534, EC 1.1.1.100). Catalysed by 3-oxoacyl-[acyl-carrier protein] reductase: HLI_01345, HLI_01845, HLI_08655, HLI_15380, HLI_15470, HLI_17855, HLI_19785.
Step 15: (3R)-3-Hydroxydecanoyl-[acyl-carrier protein] => trans-Dec-2-enoyl-[acp]. (3R)-3-Hydroxydecanoyl-[acyl-carrier protein] <=> trans-Dec-2-enoyl-[acp] + H2O (R04535, EC 4.2.1.59). Catalysed by 3-hydroxyacyl-[acyl-carrier-protein] dehydratase: fabZ.
Step 16: trans-Dec-2-enoyl-[acp] => Decanoyl-[acp]. Decanoyl-[acp] + NAD+ <=> trans-Dec-2-enoyl-[acp] + NADH + H+ (R04961, EC 1.3.1.9). Catalysed by enoyl-[acyl-carrier protein] reductase I: HLI_04850, HLI_07120. Alternatively: Decanoyl-[acp] + NADP+ <=> trans-Dec-2-enoyl-[acp] + NADPH + H+ (R04962, EC 1.3.1.10). Catalysed by enoyl-[acyl-carrier protein] reductase I: HLI_04850, HLI_07120.
Step 17: Decanoyl-[acp] + Malonyl-[acyl-carrier protein] => 3-Oxododecanoyl-[acp]. Decanoyl-[acp] + Malonyl-[acyl-carrier protein] <=> 3-Oxododecanoyl-[acp] + CO2 + Acyl-carrier protein (R04963, EC 2.3.1.179). Catalysed by 3-oxoacyl-[acyl-carrier-protein] synthase II: fabF.
Step 18: 3-Oxododecanoyl-[acp] => (3R)-3-Hydroxydodecanoyl-[acyl-carrier protein]. (3R)-3-Hydroxydodecanoyl-[acyl-carrier protein] + NADP+ <=> 3-Oxododecanoyl-[acp] + NADPH + H+ (R04964, EC 1.1.1.100). Catalysed by 3-oxoacyl-[acyl-carrier protein] reductase: HLI_01345, HLI_01845, HLI_08655, HLI_15380, HLI_15470, HLI_17855, HLI_19785.
Step 19: (3R)-3-Hydroxydodecanoyl-[acyl-carrier protein] => trans-Dodec-2-enoyl-[acp]. (3R)-3-Hydroxydodecanoyl-[acyl-carrier protein] <=> trans-Dodec-2-enoyl-[acp] + H2O (R04965, EC 4.2.1.59). Catalysed by 3-hydroxyacyl-[acyl-carrier-protein] dehydratase: fabZ.
Step 20: trans-Dodec-2-enoyl-[acp] => Dodecanoyl-[acyl-carrier protein]. Dodecanoyl-[acyl-carrier protein] + NAD+ <=> trans-Dodec-2-enoyl-[acp] + NADH + H+ (R04724, EC 1.3.1.9). Catalysed by enoyl-[acyl-carrier protein] reductase I: HLI_04850, HLI_07120. Alternatively: Dodecanoyl-[acyl-carrier protein] + NADP+ <=> trans-Dodec-2-enoyl-[acp] + NADPH + H+ (R04725, EC 1.3.1.10). Catalysed by enoyl-[acyl-carrier protein] reductase I: HLI_04850, HLI_07120.
Step 21: Dodecanoyl-[acyl-carrier protein] + Malonyl-[acyl-carrier protein] => 3-Oxotetradecanoyl-[acp]. Dodecanoyl-[acyl-carrier protein] + Malonyl-[acyl-carrier protein] <=> 3-Oxotetradecanoyl-[acp] + CO2 + Acyl-carrier protein (R04726, EC 2.3.1.179). Catalysed by 3-oxoacyl-[acyl-carrier-protein] synthase II: fabF.
Step 22: 3-Oxotetradecanoyl-[acp] => (3R)-3-Hydroxytetradecanoyl-[acyl-carrier protein]. (3R)-3-Hydroxytetradecanoyl-[acyl-carrier protein] + NADP+ <=> 3-Oxotetradecanoyl-[acp] + NADPH + H+ (R04566, EC 1.1.1.100). Catalysed by 3-oxoacyl-[acyl-carrier protein] reductase: HLI_01345, HLI_01845, HLI_08655, HLI_15380, HLI_15470, HLI_17855, HLI_19785.
Step 23: (3R)-3-Hydroxytetradecanoyl-[acyl-carrier protein] => trans-Tetradec-2-enoyl-[acp]. (3R)-3-Hydroxytetradecanoyl-[acyl-carrier protein] <=> trans-Tetradec-2-enoyl-[acp] + H2O (R04568, EC 4.2.1.59). Catalysed by 3-hydroxyacyl-[acyl-carrier-protein] dehydratase: fabZ.
Step 24: trans-Tetradec-2-enoyl-[acp] => Tetradecanoyl-[acp]. Tetradecanoyl-[acp] + NAD+ <=> trans-Tetradec-2-enoyl-[acp] + NADH + H+ (R04966, EC 1.3.1.9). Catalysed by enoyl-[acyl-carrier protein] reductase I: HLI_04850, HLI_07120. Alternatively: Tetradecanoyl-[acp] + NADP+ <=> trans-Tetradec-2-enoyl-[acp] + NADPH + H+ (R04967, EC 1.3.1.10). Catalysed by enoyl-[acyl-carrier protein] reductase I: HLI_04850, HLI_07120.
Step 25: Tetradecanoyl-[acp] + Malonyl-[acyl-carrier protein] => 3-Oxohexadecanoyl-[acp]. Tetradecanoyl-[acp] + Malonyl-[acyl-carrier protein] <=> 3-Oxohexadecanoyl-[acp] + CO2 + Acyl-carrier protein (R04968, EC 2.3.1.179). Catalysed by 3-oxoacyl-[acyl-carrier-protein] synthase II: fabF.
Step 26: 3-Oxohexadecanoyl-[acp] => (3R)-3-Hydroxypalmitoyl-[acyl-carrier protein]. (3R)-3-Hydroxypalmitoyl-[acyl-carrier protein] + NADP+ <=> 3-Oxohexadecanoyl-[acp] + NADPH + H+ (R04543, EC 1.1.1.100). Catalysed by 3-oxoacyl-[acyl-carrier protein] reductase: HLI_01345, HLI_01845, HLI_08655, HLI_15380, HLI_15470, HLI_17855, HLI_19785.
Step 27: (3R)-3-Hydroxypalmitoyl-[acyl-carrier protein] => trans-Hexadec-2-enoyl-[acp]. (3R)-3-Hydroxypalmitoyl-[acyl-carrier protein] <=> trans-Hexadec-2-enoyl-[acp] + H2O (R04544, EC 4.2.1.59). Catalysed by 3-hydroxyacyl-[acyl-carrier-protein] dehydratase: fabZ.
Step 28: trans-Hexadec-2-enoyl-[acp] => Hexadecanoyl-[acp]. Hexadecanoyl-[acp] + NAD+ <=> trans-Hexadec-2-enoyl-[acp] + NADH + H+ (R04969, EC 1.3.1.9). Catalysed by enoyl-[acyl-carrier protein] reductase I: HLI_04850, HLI_07120. Alternatively: Hexadecanoyl-[acp] + NADP+ <=> trans-Hexadec-2-enoyl-[acp] + NADPH + H+ (R04970, EC 1.3.1.10). Catalysed by enoyl-[acyl-carrier protein] reductase I: HLI_04850, HLI_07120.

beta-Oxidation (module M00087, complete in this genome)
Step 1: Palmitoyl-CoA => trans-Hexadec-2-enoyl-CoA. Palmitoyl-CoA + FAD <=> trans-Hexadec-2-enoyl-CoA + FADH2 (R01279, EC 1.3.8.7). Catalysed by acyl-CoA dehydrogenase: HLI_06980, HLI_13245.
Step 2: trans-Hexadec-2-enoyl-CoA <=> (S)-3-Hydroxyhexadecanoyl-CoA. (S)-3-Hydroxyhexadecanoyl-CoA <=> trans-Hexadec-2-enoyl-CoA + H2O (R04738, EC 4.2.1.17). Catalysed by enoyl-CoA hydratase: HLI_18175.
Step 3: (S)-3-Hydroxyhexadecanoyl-CoA <=> 3-Oxopalmitoyl-CoA. (S)-3-Hydroxyhexadecanoyl-CoA + NAD+ <=> 3-Oxopalmitoyl-CoA + NADH + H+ (R04737, EC 1.1.1.35). Catalysed by 3-hydroxyacyl-CoA dehydrogenase: HLI_17155.
Step 4: 3-Oxopalmitoyl-CoA <=> Tetradecanoyl-CoA + Acetyl-CoA. Tetradecanoyl-CoA + Acetyl-CoA <=> CoA + 3-Oxopalmitoyl-CoA (R03991, EC 2.3.1.16). Catalysed by acetyl-CoA acyltransferase: HLI_13250, HLI_17160.
Step 5: Tetradecanoyl-CoA => trans-Tetradec-2-enoyl-CoA. Tetradecanoyl-CoA + FAD <=> trans-Tetradec-2-enoyl-CoA + FADH2 (R03990, EC 1.3.8.7). Catalysed by acyl-CoA dehydrogenase: HLI_06980, HLI_13245.
Step 6: trans-Tetradec-2-enoyl-CoA <=> (S)-3-Hydroxytetradecanoyl-CoA. (S)-3-Hydroxytetradecanoyl-CoA <=> trans-Tetradec-2-enoyl-CoA + H2O (R04740, EC 4.2.1.17). Catalysed by enoyl-CoA hydratase: HLI_18175.
Step 7: (S)-3-Hydroxytetradecanoyl-CoA <=> 3-Oxotetradecanoyl-CoA. (S)-3-Hydroxytetradecanoyl-CoA + NAD+ <=> 3-Oxotetradecanoyl-CoA + NADH (R04739, EC 1.1.1.35). Catalysed by 3-hydroxyacyl-CoA dehydrogenase: HLI_17155.
Step 8: 3-Oxotetradecanoyl-CoA <=> Lauroyl-CoA + Acetyl-CoA. Lauroyl-CoA + Acetyl-CoA <=> CoA + 3-Oxotetradecanoyl-CoA (R03858, EC 2.3.1.16). Catalysed by acetyl-CoA acyltransferase: HLI_13250, HLI_17160.
Step 9: Lauroyl-CoA => 2-trans-Dodecenoyl-CoA. Lauroyl-CoA + FAD <=> 2-trans-Dodecenoyl-CoA + FADH2 (R03857, EC 1.3.8.7). Catalysed by acyl-CoA dehydrogenase: HLI_06980, HLI_13245.
Step 10: 2-trans-Dodecenoyl-CoA <=> (S)-3-Hydroxydodecanoyl-CoA. (S)-3-Hydroxydodecanoyl-CoA <=> 2-trans-Dodecenoyl-CoA + H2O (R04170, EC 4.2.1.17). Catalysed by enoyl-CoA hydratase: HLI_18175.
Step 11: (S)-3-Hydroxydodecanoyl-CoA <=> 3-Oxododecanoyl-CoA. (S)-3-Hydroxydodecanoyl-CoA + NAD+ <=> 3-Oxododecanoyl-CoA + NADH + H+ (R04741, EC 1.1.1.35). Catalysed by 3-hydroxyacyl-CoA dehydrogenase: HLI_17155.
Step 12: 3-Oxododecanoyl-CoA <=> Decanoyl-CoA + Acetyl-CoA. Decanoyl-CoA + Acetyl-CoA <=> CoA + 3-Oxododecanoyl-CoA (R04742, EC 2.3.1.16). Catalysed by acetyl-CoA acyltransferase: HLI_13250, HLI_17160.
Step 13: Decanoyl-CoA => trans-Dec-2-enoyl-CoA. Decanoyl-CoA + FAD <=> trans-Dec-2-enoyl-CoA + FADH2 (R04754, EC 1.3.8.7). Catalysed by acyl-CoA dehydrogenase: HLI_06980, HLI_13245.
Step 14: trans-Dec-2-enoyl-CoA <=> (S)-Hydroxydecanoyl-CoA. (S)-Hydroxydecanoyl-CoA <=> trans-Dec-2-enoyl-CoA + H2O (R04744, EC 4.2.1.17). Catalysed by enoyl-CoA hydratase: HLI_18175.
Step 15: (S)-Hydroxydecanoyl-CoA <=> 3-Oxodecanoyl-CoA. (S)-Hydroxydecanoyl-CoA + NAD+ <=> 3-Oxodecanoyl-CoA + NADH + H+ (R04743, EC 1.1.1.35). Catalysed by 3-hydroxyacyl-CoA dehydrogenase: HLI_17155.
Step 16: 3-Oxodecanoyl-CoA <=> Octanoyl-CoA + Acetyl-CoA. Octanoyl-CoA + Acetyl-CoA <=> CoA + 3-Oxodecanoyl-CoA (R03778, EC 2.3.1.16). Catalysed by acetyl-CoA acyltransferase: HLI_13250, HLI_17160.
Step 17: Octanoyl-CoA => trans-Oct-2-enoyl-CoA. Octanoyl-CoA + FAD <=> trans-Oct-2-enoyl-CoA + FADH2 (R03777, EC 1.3.8.7). Catalysed by acyl-CoA dehydrogenase: HLI_06980, HLI_13245.
Step 18: trans-Oct-2-enoyl-CoA <=> (S)-3-Hydroxyoctanoyl-CoA. (S)-3-Hydroxyoctanoyl-CoA <=> trans-Oct-2-enoyl-CoA + H2O (R04746, EC 4.2.1.17). Catalysed by enoyl-CoA hydratase: HLI_18175.
Step 19: (S)-3-Hydroxyoctanoyl-CoA <=> 3-Oxooctanoyl-CoA. (S)-3-Hydroxyoctanoyl-CoA + NAD+ <=> 3-Oxooctanoyl-CoA + NADH + H+ (R04745, EC 1.1.1.35). Catalysed by 3-hydroxyacyl-CoA dehydrogenase: HLI_17155.
Step 20: 3-Oxooctanoyl-CoA <=> Hexanoyl-CoA + Acetyl-CoA. Hexanoyl-CoA + Acetyl-CoA <=> CoA + 3-Oxooctanoyl-CoA (R04747, EC 2.3.1.16). Catalysed by acetyl-CoA acyltransferase: HLI_13250, HLI_17160.
Step 21: Hexanoyl-CoA => trans-Hex-2-enoyl-CoA. Hexanoyl-CoA + FAD <=> trans-Hex-2-enoyl-CoA + FADH2 (R04751, EC 1.3.8.1, 1.3.8.7). Catalysed by butyryl-CoA dehydrogenase: HLI_14295; acyl-CoA dehydrogenase: HLI_06980, HLI_13245.
Step 22: trans-Hex-2-enoyl-CoA <=> (S)-Hydroxyhexanoyl-CoA. Reaction R04749. No gene is listed for this step.
Step 23: (S)-Hydroxyhexanoyl-CoA <=> 3-Oxohexanoyl-CoA. (S)-Hydroxyhexanoyl-CoA + NAD+ <=> 3-Oxohexanoyl-CoA + NADH + H+ (R04748, EC 1.1.1.35). Catalysed by 3-hydroxyacyl-CoA dehydrogenase: HLI_17155.
Step 24: 3-Oxohexanoyl-CoA <=> Butanoyl-CoA + Acetyl-CoA. Acetyl-CoA + Butanoyl-CoA <=> CoA + 3-Oxohexanoyl-CoA (R01177, EC 2.3.1.16, 2.3.1.9). Catalysed by acetyl-CoA C-acetyltransferase: HLI_14280, HLI_15820; acetyl-CoA acyltransferase: HLI_13250, HLI_17160.
Step 25: Butanoyl-CoA <=> Crotonoyl-CoA. Butanoyl-CoA + FAD <=> FADH2 + Crotonoyl-CoA (R01175, EC 1.3.8.1, 1.3.8.7). Catalysed by butyryl-CoA dehydrogenase: HLI_14295; acyl-CoA dehydrogenase: HLI_06980, HLI_13245.
Step 26: Crotonoyl-CoA <=> (S)-3-Hydroxybutanoyl-CoA. (S)-3-Hydroxybutanoyl-CoA <=> Crotonoyl-CoA + H2O (R03026, EC 4.2.1.17). Catalysed by enoyl-CoA hydratase: HLI_18175.
Step 27: (S)-3-Hydroxybutanoyl-CoA <=> Acetoacetyl-CoA. (S)-3-Hydroxybutanoyl-CoA + NAD+ <=> Acetoacetyl-CoA + NADH + H+ (R01975, EC 1.1.1.35). Catalysed by 3-hydroxyacyl-CoA dehydrogenase: HLI_17155.
Step 28: Acetoacetyl-CoA <=> Acetyl-CoA. 2 Acetyl-CoA <=> CoA + Acetoacetyl-CoA (R00238, EC 2.3.1.16, 2.3.1.9). Catalysed by acetyl-CoA C-acetyltransferase: HLI_14280, HLI_15820; acetyl-CoA acyltransferase: HLI_13250, HLI_17160.

Fatty acid biosynthesis, initiation (module M00082, partly present)
Step 1: Acetyl-CoA => Malonyl-CoA. ATP + Acetyl-CoA + HCO3- <=> ADP + Orthophosphate + Malonyl-CoA (R00742, EC 6.4.1.2). Catalysed by acetyl-CoA carboxylase, biotin carboxylase subunit: HLI_01060, accC (HLI_19450); acetyl-CoA carboxylase carboxyl transferase subunit alpha: HLI_17945; acetyl-CoA carboxylase carboxyl transferase subunit beta: HLI_17940.
Step 2: Malonyl-CoA => Malonyl-[acyl-carrier protein]. Malonyl-CoA + Acyl-carrier protein <=> CoA + Malonyl-[acyl-carrier protein] (R01626, EC 2.3.1.39). Catalysed by [acyl-carrier-protein] S-malonyltransferase: fabD (HLI_01850).
Step 3: From the substrate of step 1: Acetyl-CoA => Acetyl-[acyl-carrier protein]. Reaction R01624. No gene is listed for this step.
Step 4: Acetyl-[acyl-carrier protein] + Malonyl-[acyl-carrier protein] => Acetoacetyl-[acp]. Reaction R04355 (fabF), as in step 1 of module M00083.
Alternative to steps 3-4: Acetyl-CoA + Malonyl-[acyl-carrier protein] => Acetoacetyl-[acp]. Acetyl-CoA + Malonyl-[acyl-carrier protein] <=> Acetoacetyl-[acp] + CoA + CO2 (R10707, EC 2.3.1.180). Catalysed by 3-oxoacyl-[acyl-carrier-protein] synthase III: HLI_05000.

Further reactions
Hexadecanoic acid => Palmitoyl-CoA. ATP + Hexadecanoic acid + CoA <=> AMP + Palmitoyl-CoA + Diphosphate (R01280, EC 6.2.1.3). Catalysed by long-chain-fatty-acid---CoA ligase: HLI_05220, HLI_18165.
Hexadecanoyl-[acp] => 3-Oxostearoyl-[acp]. Hexadecanoyl-[acp] + Malonyl-[acyl-carrier protein] <=> 3-Oxostearoyl-[acp] + Acyl-carrier protein + CO2 (R07762, EC 2.3.1.179). Catalysed by 3-oxoacyl-[acyl-carrier-protein] synthase II: fabF.
3-Oxostearoyl-[acp] => (3R)-3-Hydroxyoctadecanoyl-[acyl-carrier protein]. 3-Oxostearoyl-[acp] + NADPH + H+ <=> (3R)-3-Hydroxyoctadecanoyl-[acyl-carrier protein] + NADP+ (R07763, EC 1.1.1.100). Catalysed by 3-oxoacyl-[acyl-carrier protein] reductase: HLI_01345, HLI_01845, HLI_08655, HLI_15380, HLI_15470, HLI_17855, HLI_19785.
(3R)-3-Hydroxyoctadecanoyl-[acyl-carrier protein] => (2E)-Octadecenoyl-[acp]. (3R)-3-Hydroxyoctadecanoyl-[acyl-carrier protein] <=> (2E)-Octadecenoyl-[acp] + H2O (R07764, EC 2.3.1.-, 4.2.1.-). Catalysed by 3-hydroxyacyl-[acyl-carrier-protein] dehydratase: fabZ.
(2E)-Octadecenoyl-[acp] => Octadecanoyl-[acyl-carrier protein]. (2E)-Octadecenoyl-[acp] + NADH + H+ <=> Octadecanoyl-[acyl-carrier protein] + NAD+ (R07765, EC 1.3.1.9). Catalysed by enoyl-[acyl-carrier protein] reductase I: HLI_04850, HLI_07120.

Modules complete in this genome
beta-Oxidation, acyl-CoA synthesis (M00086)
Fatty acid biosynthesis, elongation (M00083)
beta-Oxidation (M00087)
